One subsystem of Gut microbiome atlas model msp_0744, a genome-scale metabolic model of Acidaminococcus sp. CAG:542 (metagenomic species pangenome msp_0744): 17 reactions.
The model file names no subsystems; reactions are grouped by the subsystem or pathway that their identifiers have in BiGG, VMH, KEGG or MetaCyc, so a group may be only a fragment of its pathway.

1. NAD+ phosphohydrolase, EC 3.6.1.22, 3.6.1.9
   H2O + NAD => AMP + Nicotinamide ribonucleotide  (cytosol)

2. ATP:nicotinamide-nucleotide adenylyltransferase, EC 2.7.7.1, 2.7.7.18
   ATP + Nicotinamide ribonucleotide <=> NAD + PPi  (cytosol)

3. Nicotinamide-D-ribonucleotide amidohydrolase, EC 3.5.1.42
   H2O + Nicotinamide ribonucleotide => NH3 + Nicotinate ribonucleotide  (cytosol)

4. Nicotinate D-ribonucleotide:pyrophosphate phosphoribosyltransferase, EC 2.4.2.11
   PPi + Nicotinate ribonucleotide <=> H+ + PRPP + Niacin  (cytosol)

5. Nicotinate-nucleotide:pyrophosphate phosphoribosyltransferase, EC 2.4.2.19
   CO2 + PPi + Nicotinate ribonucleotide <=> 2 H+ + PRPP + Quinolinate  (cytosol)

6. ATP:nicotinamide-nucleotide adenylyltransferase, EC 2.7.7.1, 2.7.7.18
   ATP + Nicotinate ribonucleotide <=> PPi + Deamido-NAD  (cytosol)

7. Deamido-NAD+:L-glutamine amido-ligase (AMP-forming), EC 6.3.5.1
   H2O + ATP + L-Glutamine + Deamido-NAD => NAD + PPi + AMP + L-Glutamate  (cytosol)

8. Deamino-NAD+ nucleotidohydrolase, EC 3.6.1.9, 3.6.1.22
   H2O + Deamido-NAD => AMP + Nicotinate ribonucleotide  (cytosol)

9. Nicotinate D-ribonucleotide phosphohydrolase, EC 3.1.3.5
   H2O + Nicotinate ribonucleotide => Phosphate + H+ + Nicotinate D-ribonucleoside  (cytosol)

10. Nicotinamide ribonucleotide phosphohydrolase, EC 3.1.3.5
   H2O + Nicotinamide ribonucleotide => Phosphate + H+ + N-Ribosylnicotinamide  (cytosol)

11. N-Ribosylnicotinamide ribohydrolase, EC 3.2.2.1
   H2O + N-Ribosylnicotinamide => H+ + D-Ribose + Nicotinamide  (cytosol)

12. Nicotinamide amidohydrolase, EC 3.5.1.19
   H2O + Nicotinamide => NH3 + Niacin  (cytosol)

13. ATP:NAD+ 2'-phosphotransferase, EC 2.7.1.23
   ATP + NAD => NADP + ADP  (cytosol)

14. L-aspartate oxidase, EC 1.4.3.16
   O2 + L-Aspartate => H2O2 + H+ + Iminoaspartate  (cytosol)

15. quinolinate synthase, EC 2.5.1.72
   Glycerone-phosphate + Iminoaspartate => 2 H2O + Phosphate + H+ + Quinolinate  (cytosol)

16. 2,3-Dimethylmalate hydro-lyase, EC 4.2.1.85
   2,3-Dimethylmalate <=> H2O + Dimethylmaleic acid  (cytosol)

17. Methylitaconate delta2-delta3-isomerase, EC 5.3.3.6
   Methylitaconate <=> Dimethylmaleic acid  (cytosol)

Subsystem: Nicotinate and nicotinamide metabolism